One subsystem of Lactobacillus rhamnosus LOCK908 (Tjmoutinho/Lactobacillus), a genome-scale metabolic model of Lacticaseibacillus rhamnosus: 3 reactions and 1 gene.
The model file names no subsystems; reactions are grouped by the subsystem or pathway that their identifiers have in BiGG, VMH, KEGG or MetaCyc, so a group may be only a fragment of its pathway.

- H2O + NAD + Geranial ⇌ NADH + 2 H+ + Geranic acid in the cytosol. rxn07875 (EC 1.2.1.-, 1.2.1.86), encoded by 1318634_._3_._peg_._113.
- H2O + NAD + (R)-(+)-Citronellal ⇌ NADH + 2 H+ + Citronellate in the cytosol. rxn07876 (EC 1.2.1.-), encoded by 1318634_._3_._peg_._113.
- H2O + NAD + (S)-(-)-Citronellal ⇌ NADH + 2 H+ + Citronellate in the cytosol. rxn07885 (EC 1.2.1.-), encoded by 1318634_._3_._peg_._113.

Subsystem: Geraniol degradation